One subsystem of AGORA2 Lactobacillus iners DSM 13335, a genome-scale metabolic model of Lactobacillus iners DSM 13335, version 2.01: 3 reactions and 10 genes.
Reactions are grouped by the subsystem they have in other AGORA2 strains.

reaction | equation | compartment | EC | gene rule | PMID
ATP synthase (four protons for one ATP) | ADP [cytoplasm] + 4 proton [extracellular] + hydrogenphosphate [cytoplasm] => ATP [cytoplasm] + Water [cytoplasm] + 3 proton [cytoplasm] | several | 3.6.3.14 | 525328.4.peg.369 and 525328.4.peg.370 and 525328.4.peg.371 and 525328.4.peg.372 and 525328.4.peg.373 and 525328.4.peg.374 and 525328.4.peg.375 and 525328.4.peg.376 | -
Fe2 NAD oxidoreductase | 2 Fe2+ + proton + Nicotinamide adenine dinucleotide <=> 2 Fe3+ + Nicotinamide adenine dinucleotide - reduced | cytoplasm | - | g.2008.peg.142 | -
flavin reductase (NAD) | proton + Nicotinamide adenine dinucleotide - reduced + Riboflavin => Nicotinamide adenine dinucleotide + Reduced riboflavin | cytoplasm | 1.5.1.36, 1.5.1.41 | g.2008.peg.237 | -

Subsystem: Respiration